Transport, Outer Membrane in an organism or community that the file does not name
Subsystem of GCF_009876375.1 (pascalaldo/bigg_models_data), a genome-scale metabolic model of an organism or community that the file does not name. It holds 13 reactions.
The model file names no subsystems; reactions are grouped by the subsystem or pathway that their identifiers have in BiGG, VMH, KEGG or MetaCyc, so a group may be only a fragment of its pathway.

reaction | equation | compartment | EC | gene rule | PMID
COt_1: Co transport via diffusion (extracellular to periplasm) | Carbon monoxide [extracellular space] ⇌ Carbon monoxide [periplasm] | several | - | none (spontaneous) | -
Boundary reactions, extracellular space, both ways: (2R,4S)-2-methyl-2,3,3,4-tetrahydroxytetrahydrofuran; Beta alanylL alanine; Beta alanyl beta alanine; Beta alanylL glycine; Beta alanylL leucine; Beta Alaninamide; L-Carnosine; Guanine.
Boundary reactions, periplasm, both ways: Flavin adenine dinucleotide oxidized; FMN C17H19N4O9P; 3 Hydroxy 4Z decenic acid; 3 Hydroxydodecanoic acid.